filtered-Reactions.tbl (DriesClose/Validation-PaRMMoSaHN): folate transformations II
Organism: an organism or community that the file does not name
13 reactions and 5 genes.

1. 5,10-methylenetetrahydrofolate:NADP+ oxidoreductase, EC 1.5.1.5
   NADP + 5-10-Methylenetetrahydrofolate <-> NADPH + 5-10-Methenyltetrahydrofolate  (cytosol)
   Genes: MAHDIM_05015

2. 5,10-Methenyltetrahydrofolate 5-hydrolase(decyclizing), EC 3.5.4.9
   H2O + 5-10-Methenyltetrahydrofolate <-> H+ + 10-Formyltetrahydrofolate  (cytosol)
   Genes: MAHDIM_05015

3. 5,10-Methylenetetrahydrofolate:dUMP C-methyltransferase, EC 2.1.1.45
   5-10-Methylenetetrahydrofolate + dUMP -> Dihydrofolate + dTMP  (cytosol)
   Genes: MAHDIM_08370

4. TMDSf, EC 2.1.1.45
   5-10-Methylenetetrahydrofolate + dUMP + FMNH2 <-> H+ + FMN + Tetrahydrofolate + dTMP  (cytosol)
   Genes: MAHDIM_08370

5. 5,6,7,8-Tetrahydrofolate:NAD+ oxidoreductase, EC 1.5.1.3, 1.5.1.4
   NAD + Tetrahydrofolate <-> H+ + NADH + Dihydrofolate  (cytosol)
   Genes: MAHDIM_06550

6. 5,6,7,8-Tetrahydrofolate:NADP+ oxidoreductase, EC 1.5.1.3, 1.5.1.4
   NADP + Tetrahydrofolate <-> H+ + NADPH + Dihydrofolate  (cytosol)
   Genes: MAHDIM_06550

7. Dihydrofolate:NAD+ oxidoreductase, EC 1.5.1.3, 1.5.1.4
   NAD + Dihydrofolate <-> H+ + NADH + Folate  (cytosol)
   Genes: MAHDIM_06550

8. Dihydrofolate:NADP+ oxidoreductase, EC 1.5.1.3, 1.5.1.4
   H+ + NADPH + Folate -> NADP + Dihydrofolate  (cytosol)
   Genes: MAHDIM_06550

9. 5,6,7,8-tetrahydrofolate:NADP+ oxidoreductase, EC 1.5.1.3, 1.5.1.4
   2 H+ + 2 NADPH + Folate -> 2 NADP + Tetrahydrofolate  (cytosol)
   Genes: MAHDIM_06550

10. Formate:tetrahydrofolate ligase (ADP-forming), EC 6.3.4.3
   ATP + Formate + Tetrahydrofolate -> Phosphate + ADP + 10-Formyltetrahydrofolate  (cytosol)
   Genes: MAHDIM_05765

11. 5,10-Methylenetetrahydrofolate:glycine hydroxymethyltransferase, EC 2.1.2.1
   H2O + Glycine + 5-10-Methylenetetrahydrofolate <-> L-Serine + Tetrahydrofolate  (cytosol)
   Genes: MAHDIM_03505

12. 5,10-methylenetetrahydromethanopterin:glycine hydroxymethyltransferase, EC 2.1.2.1
   L-Serine + H4MPT -> H2O + Glycine + 5,10-Methylenetetrahydromethanopterin  (cytosol)
   Genes: MAHDIM_03505 Closed in the default model.

13. 5,6,7,8-Tetrahydrofolate:NAD+ oxidoreductase, EC 1.5.1.3, 1.5.1.4
   2 H+ + 2 NADH + Folate -> 2 NAD + Tetrahydrofolate  (cytosol)
   Genes: MAHDIM_06550

Genes: MAHDIM_06550, MAHDIM_05765, MAHDIM_03505, MAHDIM_05015, MAHDIM_08370